# Biosynthesis of secondary metabolites - Nocardioides daphniae (part 2 of 2)
KEGG pathway ndp01110
Organism: Nocardioides daphniae (Prokaryotes > Bacteria > Actinomycetota > Nocardioides)
Derived from the reference map by orthology, which does not show that the pathway is active here.

Further reactions
* Acetyl-CoA <=> Malonyl-CoA. ATP + Acetyl-CoA + HCO3- <=> ADP + Orthophosphate + Malonyl-CoA (R00742, EC 6.4.1.2). Catalysed by acetyl-CoA carboxylase biotin carboxyl carrier protein: E2C04_16950; acetyl-CoA/propionyl-CoA/long-chain acyl-CoA carboxylase, biotin carboxylase, biotin carboxyl carrier protein: E2C04_13075; acetyl-CoA/propionyl-CoA carboxylase carboxyl transferase subunit: E2C04_11375.
* Acetaldehyde <=> Acetate. Acetaldehyde + NAD+ + H2O <=> Acetate + NADH + H+ (R00710, EC 1.2.1.3). Catalysed by aldehyde dehydrogenase (NAD+): E2C04_13190.
* Acetate <=> Acetyl-CoA. ATP + Acetate + CoA <=> AMP + Diphosphate + Acetyl-CoA (R00235, EC 6.2.1.1). Catalysed by acetyl-CoA synthetase: acs (E2C04_16280).
* Propanoyl-CoA + Acetyl-CoA <=> 2-Methylacetoacetyl-CoA. Propanoyl-CoA + Acetyl-CoA <=> CoA + 2-Methylacetoacetyl-CoA (R00927, EC 2.3.1.16). Catalysed by acetyl-CoA acyltransferase: E2C04_03250.
* cis-beta-D-Glucosyl-2-hydroxycinnamate <=> cis-2-Hydroxycinnamate. cis-beta-D-Glucosyl-2-hydroxycinnamate + H2O <=> cis-2-Hydroxycinnamate + D-Glucose (R04998, EC 3.2.1.21). Catalysed by beta-glucosidase: E2C04_03800.
* Malonyl-CoA <=> Dodecanoyl-[acyl-carrier protein]. Malonyl-CoA + Acetyl-CoA <=> Dodecanoyl-[acyl-carrier protein] (R11671). Catalysed by 3-oxoacyl-[acyl-carrier protein] reductase: E2C04_04990, E2C04_07645, E2C04_08810, E2C04_11200; [acyl-carrier-protein] S-malonyltransferase: E2C04_11355.
* L-Aspartate <=> Oxaloacetate. L-Aspartate + 2-Oxoglutarate <=> Oxaloacetate + L-Glutamate (R00355, EC 2.6.1.1). Catalysed by aspartate aminotransferase: E2C04_15200.
* Pyruvate <=> Phosphoenolpyruvate. ATP + Pyruvate <=> ADP + Phosphoenolpyruvate (R00200, EC 2.7.1.40). Catalysed by pyruvate kinase: pyk (E2C04_07150).
* Pyruvate <=> Acetyl-CoA. Pyruvate + CoA + NAD+ <=> Acetyl-CoA + CO2 + NADH + H+ (R00209, EC 1.2.1.104). Catalysed by pyruvate dehydrogenase E1 component: E2C04_10750, aceE (E2C04_11340); dihydrolipoyl dehydrogenase: lpdA; pyruvate dehydrogenase E2 component (dihydrolipoyllysine-residue acetyltransferase): sucB (E2C04_10420).
* Pyruvate <=> Acetyl-CoA. 2 Reduced ferredoxin + Acetyl-CoA + CO2 + 2 H+ <=> 2 Oxidized ferredoxin + Pyruvate + CoA (R01196, EC 1.2.7.11). Catalysed by 2-oxoglutarate/2-oxoacid ferredoxin oxidoreductase subunit beta: E2C04_02970, E2C04_15400.
* L-Tyrosine <=> 3-(4-Hydroxyphenyl)pyruvate. L-Tyrosine + 2-Oxoglutarate <=> 3-(4-Hydroxyphenyl)pyruvate + L-Glutamate (R00734, EC 2.6.1.1, 2.6.1.9). Catalysed by aspartate aminotransferase: E2C04_15200; histidinol-phosphate aminotransferase: E2C04_01580, E2C04_07060.
* Isopentenyl diphosphate + Geranyl diphosphate <=> 2-cis,6-trans-Farnesyl diphosphate. Geranyl diphosphate + Isopentenyl diphosphate <=> 2-cis,6-trans-Farnesyl diphosphate + Diphosphate (R08528, EC 2.5.1.68). Catalysed by short-chain Z-isoprenyl diphosphate synthase: E2C04_04125.
* Dimethylallyl diphosphate <=> tRNA containing 6-isopentenyladenosine. Dimethylallyl diphosphate + tRNA adenine <=> Diphosphate + tRNA containing 6-isopentenyladenosine (R01122, EC 2.5.1.75). Catalysed by tRNA dimethylallyltransferase: miaA (E2C04_14495).
* Dimethylallyl diphosphate <=> 1-Hydroxy-2-methyl-2-butenyl 4-diphosphate. Dimethylallyl diphosphate + 2 Oxidized ferredoxin + H2O <=> 1-Hydroxy-2-methyl-2-butenyl 4-diphosphate + 2 Reduced ferredoxin + 2 H+ (R08210, EC 1.17.7.4). Catalysed by 4-hydroxy-3-methylbut-2-en-1-yl diphosphate reductase: E2C04_04325.
* 6-Amino-6-deoxyfutalosine <=> Futalosine. 6-Amino-6-deoxyfutalosine + H2O <=> Futalosine + Ammonia (R10695, EC 3.5.4.40). Catalysed by aminodeoxyfutalosine deaminase: E2C04_05245.
* L-Valine <=> 3-Methyl-2-oxobutanoic acid. L-Valine + Pyruvate <=> 3-Methyl-2-oxobutanoic acid + L-Alanine (R01215, EC 2.6.1.66). Catalysed by alanine-synthesizing transaminase: E2C04_17425.
* L-Valine <=> 3-Methyl-2-oxobutanoic acid. L-Valine + H2O + NAD+ <=> 3-Methyl-2-oxobutanoic acid + Ammonia + NADH + H+ (R01434, EC 1.4.1.23). Catalysed by valine dehydrogenase (NAD+): E2C04_02340.
* 2-Oxoglutarate <=> Succinyl-CoA. 2 Reduced ferredoxin + Succinyl-CoA + CO2 + 2 H+ <=> 2 Oxidized ferredoxin + 2-Oxoglutarate + CoA (R01197, EC 1.2.7.11, 1.2.7.3). Catalysed by 2-oxoglutarate/2-oxoacid ferredoxin oxidoreductase subunit beta: E2C04_02970, E2C04_15400.
* 2-Oxoglutarate <=> Succinyl-CoA. 2-Oxoglutarate + CoA + NAD+ <=> Succinyl-CoA + CO2 + NADH + H+ (R08549, EC 1.2.1.105). Catalysed by dihydrolipoyl dehydrogenase: lpdA.
* L-Glutamate <=> 2-Oxoglutarate. 2 L-Glutamate + NADP+ <=> L-Glutamine + 2-Oxoglutarate + NADPH + H+ (R00114, EC 1.4.1.13). Catalysed by glutamate synthase (NADPH) large chain: gltB (E2C04_07140).
* L-Glutamate <=> N-Acetyl-L-glutamate. Acetyl-CoA + L-Glutamate <=> CoA + N-Acetyl-L-glutamate (R00259, EC 2.3.1.1). Catalysed by glutamate N-acetyltransferase / amino-acid N-acetyltransferase: argJ (E2C04_07930); N-acetylglutamate synthase: E2C04_04530.
* N-Acetyl-L-glutamate <=> N-Acetyl-L-glutamate 5-phosphate. ATP + N-Acetyl-L-glutamate <=> ADP + N-Acetyl-L-glutamate 5-phosphate (R02649, EC 2.7.2.8). Catalysed by acetylglutamate kinase: argB (E2C04_07935).
* Uroporphyrinogen I <=> Coproporphyrinogen I. Uroporphyrinogen I <=> Coproporphyrinogen I + 4 CO2 (R04972, EC 4.1.1.37). Catalysed by uroporphyrinogen decarboxylase: hemE.
* Coproporphyrinogen III <=> Coproporphyrin III. Coproporphyrinogen III + 3 Oxygen <=> Coproporphyrin III + 3 Hydrogen peroxide (R04178, EC 1.3.3.15). Catalysed by protoporphyrinogen/coproporphyrinogen III oxidase: E2C04_03705.
* Protoporphyrin <=> Magnesium protoporphyrin. ATP + Protoporphyrin + Magnesium cation + H2O <=> ADP + Orthophosphate + Magnesium protoporphyrin + 2 H+ (R03877, EC 6.6.1.1). Catalysed by magnesium chelatase subunit D: E2C04_09620.
* Heme <=> Heme O. Heme + H2O + trans,trans-Farnesyl diphosphate <=> Heme O + Diphosphate (R07411, EC 2.5.1.141). Catalysed by heme o synthase: E2C04_08705.
* Heme O <=> Heme A. Heme O + H2O + 2 Acceptor <=> Heme A + 2 Reduced acceptor (R07412, EC 1.17.99.9). Catalysed by heme a synthase: E2C04_08715.
* Heme <=> Biliverdin. Heme + 6 Reduced ferredoxin + 3 Oxygen + 6 H+ <=> Biliverdin + Fe2+ + CO + 6 Oxidized ferredoxin + 3 H2O (R11579, EC 1.14.15.20). Catalysed by heme oxygenase (biliverdin-producing, ferredoxin): E2C04_13165.
* 3-Phospho-D-glycerate <=> 3-Phospho-D-glyceroyl phosphate. ATP + 3-Phospho-D-glycerate <=> ADP + 3-Phospho-D-glyceroyl phosphate (R01512, EC 2.7.2.3). Catalysed by phosphoglycerate kinase: E2C04_08655.
* L-Serine <=> Pyruvate. L-Serine <=> Pyruvate + Ammonia (R00220, EC 4.3.1.19). Catalysed by threonine dehydratase: E2C04_04090, ilvA (E2C04_14030).
* L-Serine <=> O-Phospho-L-serine. O-Phospho-L-serine + H2O <=> L-Serine + Orthophosphate (R00582, EC 3.1.3.3). Catalysed by phosphoserine phosphatase: serB (E2C04_08850).
* O-Phospho-L-serine <=> 3-Phosphonooxypyruvate. O-Phospho-L-serine + 2-Oxoglutarate <=> 3-Phosphonooxypyruvate + L-Glutamate (R04173, EC 2.6.1.52). Catalysed by phosphoserine aminotransferase: E2C04_15095.
* L-Serine <=> L-Cysteine. L-Serine + Hydrogen sulfide <=> L-Cysteine + H2O (R00891, EC 4.2.1.22). Catalysed by cystathionine beta-synthase: E2C04_04005.
* L-Serine <=> L-Cystathionine. L-Serine + L-Homocysteine <=> L-Cystathionine + H2O (R01290, EC 4.2.1.22). Catalysed by cystathionine beta-synthase: E2C04_04005.
* L-Homocysteine <=> L-Methionine. 5-Methyltetrahydrofolate + L-Homocysteine <=> Tetrahydrofolate + L-Methionine (R00946, EC 2.1.1.13). Catalysed by 5-methyltetrahydrofolate--homocysteine methyltransferase: metH (E2C04_09005).
* 2-(2'-Methylthio)ethylmalic acid <=> 3-(2'-Methylthio)ethylmalic acid (R08620, EC 4.2.1.170). Catalysed by 3-isopropylmalate/(R)-2-methylmalate dehydratase large subunit: leuC.
* 2-Oxo-5-methylthiopentanoic acid <=> Homomethionine. 2-Oxo-5-methylthiopentanoic acid + L-Amino acid <=> Homomethionine + 2-Oxo acid (R08622, EC 2.6.1.-). Catalysed by branched-chain amino acid aminotransferase: E2C04_05900, E2C04_10125.
* D-Glycerate <=> 2-Phospho-D-glycerate. D-Glycerate + ATP <=> 2-Phospho-D-glycerate + ADP (R08572, EC 2.7.1.165). Catalysed by glycerate 2-kinase: E2C04_06515.
* 2-Phospho-D-glycerate <=> Phosphoenolpyruvate. 2-Phospho-D-glycerate <=> Phosphoenolpyruvate + H2O (R00658, EC 4.2.1.11). Catalysed by enolase 1/2/3: E2C04_03940.
* 2-Phospho-D-glycerate <=> 3-Phospho-D-glycerate (R01518, EC 5.4.2.11). Catalysed by 2,3-bisphosphoglycerate-dependent phosphoglycerate mutase: E2C04_09540.
* Ammonia <=> Carbamoyl phosphate. ATP + Ammonia + HCO3- <=> ADP + Carbamoyl phosphate + H2O (R00150, EC 2.7.2.2). Catalysed by carbamate kinase: E2C04_10645.
* Ammonia <=> L-Glutamine. L-Glutamine + H2O <=> L-Glutamate + Ammonia (R00256, EC 6.3.5.5). Catalysed by carbamoyl-phosphate synthase large subunit: carB.
* L-Proline <=> (S)-1-Pyrroline-5-carboxylate. L-Proline + NAD+ <=> (S)-1-Pyrroline-5-carboxylate + NADH + H+ (R01248, EC 1.5.1.2). Catalysed by pyrroline-5-carboxylate reductase: proC (E2C04_15665).
* L-Proline <=> (S)-1-Pyrroline-5-carboxylate. L-Proline + NADP+ <=> (S)-1-Pyrroline-5-carboxylate + NADPH + H+ (R01251, EC 1.5.1.2). Catalysed by pyrroline-5-carboxylate reductase: proC.
* ATP + Glycerol <=> ADP + sn-Glycerol 3-phosphate (R00847, EC 2.7.1.30). Catalysed by glycerol kinase: glpK (E2C04_06795).
* Links sn-Glycerol 3-phosphate and Glycerol. sn-Glycerol 3-phosphate + H2O <=> Glycerol + Orthophosphate (R00841, EC 3.1.3.21). Catalysed by glycerol-1-phosphatase: E2C04_07990.
* Links D-Glyceraldehyde and D-Glycerate. D-Glyceraldehyde + NAD+ + H2O <=> D-Glycerate + NADH + H+ (R01752, EC 1.2.1.3). Catalysed by aldehyde dehydrogenase (NAD+): E2C04_13190.
* Phosphatidate <=> CDP-diacylglycerol. CTP + Phosphatidate <=> Diphosphate + CDP-diacylglycerol (R01799, EC 2.7.7.41). Catalysed by phosphatidate cytidylyltransferase: E2C04_06280.
* Phosphatidate <=> 1-Acyl-sn-glycerol 3-phosphate. Phosphatidate + CoA <=> 1-Acyl-sn-glycerol 3-phosphate + Acyl-CoA (R02241, EC 2.3.1.51). Catalysed by 1-acyl-sn-glycerol-3-phosphate acyltransferase: E2C04_06770, E2C04_08085.
* 1,2-Diacyl-sn-glycerol <=> Phosphatidate. ATP + 1,2-Diacyl-sn-glycerol <=> ADP + Phosphatidate (R02240, EC 2.7.1.107). Catalysed by diacylglycerol kinase (ATP): E2C04_02145, E2C04_09100.
* Links Triacylglycerol and 1,2-Diacyl-sn-glycerol. Triacylglycerol + CoA <=> 1,2-Diacyl-sn-glycerol + Acyl-CoA (R02251, EC 2.3.1.20). Catalysed by wax synthase / diacylglycerol O-acyltransferase: E2C04_04695, E2C04_15920, E2C04_16750.
* ADP <=> ATP. ATP + NDP <=> ADP + Nucleoside triphosphate (R00331, EC 2.7.4.6). Catalysed by nucleoside-diphosphate kinase: E2C04_05520.
* L-Ornithine <=> L-Glutamate 5-semialdehyde. L-Ornithine + 2-Oxoglutarate <=> L-Glutamate 5-semialdehyde + L-Glutamate (R00667, EC 2.6.1.13). Catalysed by ornithine--oxo-acid transaminase: rocD (E2C04_12375).
* L-Glutamate 5-semialdehyde <=> L-Glutamyl 5-phosphate. L-Glutamate 5-semialdehyde + Orthophosphate + NADP+ <=> L-Glutamyl 5-phosphate + NADPH + H+ (R03313, EC 1.2.1.41). Catalysed by glutamate-5-semialdehyde dehydrogenase: E2C04_11725.
* N-Acetyl-L-glutamate 5-semialdehyde <=> N-Acetyl-L-glutamate 5-phosphate. N-Acetyl-L-glutamate 5-semialdehyde + Orthophosphate + NADP+ <=> N-Acetyl-L-glutamate 5-phosphate + NADPH + H+ (R03443, EC 1.2.1.38). Catalysed by N-acetyl-gamma-glutamyl-phosphate reductase: E2C04_07915.
* 2-Polyprenyl-6-methoxy-1,4-benzoquinone <=> 2-Polyprenyl-3-methyl-6-methoxy-1,4-benzoquinone. 2-Polyprenyl-6-methoxy-1,4-benzoquinone + S-Adenosyl-L-methionine <=> 2-Polyprenyl-3-methyl-6-methoxy-1,4-benzoquinone + S-Adenosyl-L-homocysteine (R08774). Catalysed by demethylmenaquinone methyltransferase / 2-methoxy-6-polyprenyl-1,4-benzoquinol methylase: E2C04_15485.
* D-Fructose 1,6-bisphosphate <=> Glycerone phosphate + D-Glyceraldehyde 3-phosphate (R01068, EC 4.1.2.13). Catalysed by fructose-bisphosphate aldolase, class II: fbaA (E2C04_02110).
* D-Glyceraldehyde 3-phosphate <=> Glycerone phosphate (R01015, EC 5.3.1.1). Catalysed by triosephosphate isomerase (TIM): E2C04_08660.
* D-Glyceraldehyde 3-phosphate <=> 3-Phospho-D-glyceroyl phosphate. D-Glyceraldehyde 3-phosphate + Orthophosphate + NAD+ <=> 3-Phospho-D-glyceroyl phosphate + NADH + H+ (R01061, EC 1.2.1.12). Catalysed by glyceraldehyde 3-phosphate dehydrogenase (phosphorylating): gap (E2C04_08650).
* D-Ribose 5-phosphate <=> 5-Phospho-alpha-D-ribose 1-diphosphate. ATP + D-Ribose 5-phosphate <=> AMP + 5-Phospho-alpha-D-ribose 1-diphosphate (R01049, EC 2.7.6.1). Catalysed by ribose-phosphate pyrophosphokinase: E2C04_03820.
* D-Ribose 5-phosphate <=> D-Ribulose 5-phosphate (R01056, EC 5.3.1.6). Catalysed by ribose 5-phosphate isomerase B: E2C04_05430.
* D-Glyceraldehyde 3-phosphate + Sedoheptulose 7-phosphate <=> D-Erythrose 4-phosphate + D-Fructose 6-phosphate. Sedoheptulose 7-phosphate + D-Glyceraldehyde 3-phosphate <=> D-Erythrose 4-phosphate + D-Fructose 6-phosphate (R08575, EC 2.2.1.2). Catalysed by transaldolase: tal (E2C04_08695).
* 2-Oxoadipate <=> Glutaryl-CoA. 2-Oxoadipate + CoA + NAD+ <=> Glutaryl-CoA + CO2 + NADH + H+ (R01933, EC 1.2.1.-). Catalysed by dihydrolipoyl dehydrogenase: lpdA.
* Indole <=> L-Tryptophan. L-Serine + Indole <=> L-Tryptophan + H2O (R00674, EC 4.2.1.20). Catalysed by tryptophan synthase alpha chain: E2C04_07125; tryptophan synthase beta chain: trpB; tryptophan synthase beta chain: E2C04_12240.
* Urea-1-carboxylate <=> CO2. Urea-1-carboxylate + H2O <=> 2 CO2 + 2 Ammonia (R00005, EC 3.5.1.54). Catalysed by allophanate hydrolase: E2C04_14660.
* L-Arginine <=> L-Citrulline. L-Arginine + H2O <=> L-Citrulline + Ammonia (R00552, EC 3.5.3.6). Catalysed by arginine deiminase: E2C04_04475.
* Propanoyl-CoA <=> (S)-Methylmalonyl-CoA. ATP + Propanoyl-CoA + HCO3- <=> ADP + Orthophosphate + (S)-Methylmalonyl-CoA (R01859, EC 6.4.1.3). Catalysed by acetyl-CoA/propionyl-CoA/long-chain acyl-CoA carboxylase, biotin carboxylase, biotin carboxyl carrier protein: E2C04_13075; acetyl-CoA/propionyl-CoA carboxylase carboxyl transferase subunit: E2C04_11375; propionyl-CoA/long-chain acyl-CoA carboxylase carboxyl transferase subunit: E2C04_13020; acyl-CoA carboxylase epsilon subunit: E2C04_13025.
* Prephenate <=> 3-(4-Hydroxyphenyl)pyruvate. Prephenate + NAD+ <=> 3-(4-Hydroxyphenyl)pyruvate + CO2 + NADH + H+ (R01728, EC 1.3.1.12). Catalysed by prephenate dehydrogenase: E2C04_08075.
* (S)-Malate <=> Oxaloacetate. (S)-Malate + Quinone <=> Oxaloacetate + Hydroquinone (R00361, EC 1.1.5.4). Catalysed by malate dehydrogenase (quinone): mqo (E2C04_11150).
* alpha-D-Glucose 6-phosphate <=> beta-D-Glucose 6-phosphate (R02739, EC 5.3.1.9). Catalysed by glucose-6-phosphate isomerase: E2C04_08690.
* D-Glucono-1,5-lactone 6-phosphate <=> 6-Phospho-D-gluconate. D-Glucono-1,5-lactone 6-phosphate + H2O <=> 6-Phospho-D-gluconate (R02035, EC 3.1.1.31). Catalysed by 6-phosphogluconolactonase: pgl (E2C04_08675).
* 6-Phospho-D-gluconate <=> D-Ribulose 5-phosphate. 6-Phospho-D-gluconate + NADP+ <=> D-Ribulose 5-phosphate + CO2 + NADPH + H+ (R01528, EC 1.1.1.44). Catalysed by 6-phosphogluconate dehydrogenase: gnd (E2C04_00015).
* 6-Phospho-D-gluconate <=> D-Ribulose 5-phosphate. 6-Phospho-D-gluconate + NAD+ <=> D-Ribulose 5-phosphate + CO2 + NADH + H+ (R10221, EC 1.1.1.343). Catalysed by 6-phosphogluconate dehydrogenase: gnd.
* alpha-D-Glucose 6-phosphate <=> beta-D-Fructose 6-phosphate (R02740, EC 5.3.1.9). Catalysed by glucose-6-phosphate isomerase: E2C04_08690.
* alpha-D-Glucose 6-phosphate <=> D-Fructose 6-phosphate (R13199, EC 5.3.1.9). Catalysed by glucose-6-phosphate isomerase: E2C04_08690.
* D-Glucose 6-phosphate <=> D-Glucose. ATP + D-Glucose <=> ADP + D-Glucose 6-phosphate (R00299, EC 2.7.1.2). Catalysed by glucokinase: E2C04_06755.
* D-Gluconic acid <=> 6-Phospho-D-gluconate. ATP + D-Gluconic acid <=> ADP + 6-Phospho-D-gluconate (R01737, EC 2.7.1.12). Catalysed by gluconokinase: E2C04_14285.
* D-Glucose 6-phosphate <=> D-Fructose 6-phosphate (R00771, EC 5.3.1.9). Catalysed by glucose-6-phosphate isomerase: E2C04_08690.
* D-Glucose 6-phosphate <=> 1D-myo-Inositol 3-phosphate (R07324, EC 5.5.1.4). Catalysed by myo-inositol-1-phosphate synthase: E2C04_17375.
* 1D-myo-Inositol 3-phosphate <=> myo-Inositol. 1D-myo-Inositol 3-phosphate + H2O <=> myo-Inositol + Orthophosphate (R01187, EC 3.1.3.25). Catalysed by myo-inositol-1(or 4)-monophosphatase: E2C04_08335.
* alpha,alpha-Trehalose <=> D-Glucose. alpha,alpha-Trehalose + Orthophosphate <=> D-Glucose + beta-D-Glucose 1-phosphate (R02727, EC 2.4.1.64). Catalysed by alpha,alpha-trehalose phosphorylase: E2C04_15960.
* O-Succinyl-L-homoserine <=> Succinate + L-Cystathionine. O-Succinyl-L-homoserine + L-Cysteine <=> L-Cystathionine + Succinate (R03260, EC 2.5.1.48). Catalysed by cystathionine gamma-synthase: E2C04_04080.
* Succinate <=> Succinyl-CoA. ATP + Succinate + CoA <=> ADP + Orthophosphate + Succinyl-CoA (R00405, EC 6.2.1.5). Catalysed by succinyl-CoA synthetase alpha subunit: sucD (E2C04_13480); succinyl-CoA synthetase beta subunit: sucC (E2C04_13485).
* Succinate <=> Fumarate. Quinone + Succinate <=> Hydroquinone + Fumarate (R02164, EC 1.3.5.1). Catalysed by succinate dehydrogenase iron-sulfur subunit: E2C04_13405; succinate dehydrogenase cytochrome b subunit: E2C04_13395.
* Succinate <=> Succinyl-CoA. Succinyl-CoA + Acetate <=> Acetyl-CoA + Succinate (R10343, EC 2.8.3.18). Catalysed by succinyl-CoA:acetate CoA-transferase: E2C04_16375.
* L-Threonine <=> 2-Oxobutanoate. L-Threonine <=> 2-Oxobutanoate + Ammonia (R00996, EC 4.3.1.19). Catalysed by threonine dehydratase: E2C04_04090, ilvA.
* Penicillin <=> 6-Aminopenicillanate. Penicillin + H2O <=> Carboxylate + 6-Aminopenicillanate (R02170, EC 3.5.1.11). Catalysed by penicillin G amidase: E2C04_14725.
* AMP <=> ADP. ATP + AMP <=> 2 ADP (R00127, EC 2.7.4.3). Catalysed by adenylate kinase: E2C04_13875.
* IMP <=> 1-(5'-Phosphoribosyl)-5-formamido-4-imidazolecarboxamide. IMP + H2O <=> 1-(5'-Phosphoribosyl)-5-formamido-4-imidazolecarboxamide (R01127, EC 3.5.4.10). Catalysed by phosphoribosylaminoimidazolecarboxamide formyltransferase / IMP cyclohydrolase: purH (E2C04_13460).
* IMP <=> Xanthosine 5'-phosphate. IMP + NAD+ + H2O <=> Xanthosine 5'-phosphate + NADH + H+ (R01130, EC 1.1.1.205). Catalysed by IMP dehydrogenase: E2C04_13620, guaB (E2C04_13630).
* Xanthosine 5'-phosphate <=> Xanthine. Xanthosine 5'-phosphate + Diphosphate <=> Xanthine + 5-Phospho-alpha-D-ribose 1-diphosphate (R02142, EC 2.4.2.8). Catalysed by hypoxanthine phosphoribosyltransferase: hpt (E2C04_15840).
* Xanthosine 5'-phosphate <=> Xanthosine. Xanthosine 5'-phosphate + H2O <=> Xanthosine + Orthophosphate (R02719, EC 3.1.3.5). Catalysed by 5'-nucleotidase: E2C04_14615.
* Xanthosine <=> Xanthine. Xanthosine + Orthophosphate <=> Xanthine + alpha-D-Ribose 1-phosphate (R02297, EC 2.4.2.1). Catalysed by purine-nucleoside phosphorylase: deoD (E2C04_12580); purine/pyrimidine-nucleoside phosphorylase: E2C04_02455.
* Ethanol <=> Acetaldehyde. Ethanol + NADP+ <=> Acetaldehyde + NADPH + H+ (R00746, EC 1.1.1.2). Catalysed by alcohol dehydrogenase (NADP+): E2C04_10770.
* 5-Phosphoribosylamine <=> 5-Phospho-alpha-D-ribose 1-diphosphate. 5-Phosphoribosylamine + Diphosphate + L-Glutamate <=> L-Glutamine + 5-Phospho-alpha-D-ribose 1-diphosphate + H2O (R01072, EC 2.4.2.14). Catalysed by amidophosphoribosyltransferase: E2C04_02320.
* L-Leucine <=> 4-Methyl-2-oxopentanoate. L-Leucine + 2-Oxoglutarate <=> 4-Methyl-2-oxopentanoate + L-Glutamate (R01090, EC 2.6.1.42). Catalysed by branched-chain amino acid aminotransferase: E2C04_05900, E2C04_10125.
* Butanoyl-CoA <=> Crotonoyl-CoA. Butanoyl-CoA + FAD <=> FADH2 + Crotonoyl-CoA (R01175, EC 1.3.3.6, 1.3.8.7). Catalysed by acyl-CoA oxidase: E2C04_15875; acyl-CoA dehydrogenase: E2C04_03260.
* beta-D-Glucose <=> beta-D-Glucose 6-phosphate. ATP + beta-D-Glucose <=> ADP + beta-D-Glucose 6-phosphate (R01600, EC 2.7.1.2). Catalysed by glucokinase: E2C04_06755.
* beta-D-Glucose <=> beta-D-Glucose 6-phosphate. Polyphosphate + beta-D-Glucose <=> Polyphosphate + beta-D-Glucose 6-phosphate (R02187, EC 2.7.1.63). Catalysed by polyphosphate glucokinase: E2C04_00855.
* Apo-[acyl-carrier protein] <=> Acyl-carrier protein. CoA + Apo-[acyl-carrier protein] <=> Adenosine 3',5'-bisphosphate + Acyl-carrier protein (R01625, EC 2.7.8.7). Catalysed by holo-[acyl-carrier protein] synthase: E2C04_13730.
* alpha-D-Glucose <=> alpha-D-Glucose 6-phosphate. ATP + alpha-D-Glucose <=> ADP + alpha-D-Glucose 6-phosphate (R01786, EC 2.7.1.2). Catalysed by glucokinase: E2C04_06755.
* alpha-D-Glucose <=> alpha-D-Glucose 6-phosphate. Polyphosphate + alpha-D-Glucose <=> Polyphosphate + alpha-D-Glucose 6-phosphate (R02189, EC 2.7.1.63). Catalysed by polyphosphate glucokinase: E2C04_00855.
* N-Acetylornithine <=> N-Acetyl-L-glutamate 5-semialdehyde. N-Acetylornithine + 2-Oxoglutarate <=> N-Acetyl-L-glutamate 5-semialdehyde + L-Glutamate (R02283, EC 2.6.1.11). Catalysed by acetylornithine/N-succinyldiaminopimelate aminotransferase: E2C04_07940.
* Prunasin <=> Mandelonitrile. Prunasin + H2O <=> Mandelonitrile + D-Glucose (R02558, EC 3.2.1.21). Catalysed by beta-glucosidase: E2C04_03800.
* Long-chain alcohol <=> Wax ester. Long-chain acyl-CoA + Long-chain alcohol <=> CoA + Wax ester (R13459, EC 2.3.1.75). Catalysed by wax synthase / diacylglycerol O-acyltransferase: E2C04_04695, E2C04_15920, E2C04_16750.
* Prunasin <=> Amygdalin. Prunasin + D-Glucose <=> Amygdalin + H2O (R02985, EC 3.2.1.21). Catalysed by beta-glucosidase: E2C04_03800.
* (S)-3-Hydroxybutanoyl-CoA <=> Crotonoyl-CoA. (S)-3-Hydroxybutanoyl-CoA <=> Crotonoyl-CoA + H2O (R03026, EC 4.2.1.150, 4.2.1.17). Catalysed by enoyl-CoA hydratase: E2C04_11755; short-chain-enoyl-CoA hydratase: E2C04_03135.
* (S)-2-Methylbutanoyl-CoA <=> 2-Methylbut-2-enoyl-CoA. (S)-2-Methylbutanoyl-CoA + Acceptor <=> 2-Methylbut-2-enoyl-CoA + Reduced acceptor (R03172, EC 1.3.8.5, 1.3.8.7). Catalysed by acyl-CoA dehydrogenase: E2C04_03260; short-chain 2-methylacyl-CoA dehydrogenase: E2C04_13045.
* 5'-Phosphoribosylglycinamide <=> 5'-Phosphoribosyl-N-formylglycinamide. 10-Formyltetrahydrofolate + 5'-Phosphoribosylglycinamide <=> Tetrahydrofolate + 5'-Phosphoribosyl-N-formylglycinamide (R04325, EC 2.1.2.2). Catalysed by phosphoribosylglycinamide formyltransferase 1: E2C04_13465.
* 5'-Phosphoribosyl-N-formylglycinamide <=> 2-(Formamido)-N1-(5'-phosphoribosyl)acetamidine. ATP + 5'-Phosphoribosyl-N-formylglycinamide + L-Glutamine + H2O <=> ADP + Orthophosphate + 2-(Formamido)-N1-(5'-phosphoribosyl)acetamidine + L-Glutamate (R04463, EC 6.3.5.3). Catalysed by phosphoribosylformylglycinamidine synthase subunit PurS: purS (E2C04_02220).
* 2-(Formamido)-N1-(5'-phosphoribosyl)acetamidine <=> Aminoimidazole ribotide. ATP + 2-(Formamido)-N1-(5'-phosphoribosyl)acetamidine <=> ADP + Orthophosphate + Aminoimidazole ribotide (R04208, EC 6.3.3.1). Catalysed by phosphoribosylformylglycinamidine cyclo-ligase: E2C04_02325.
* Aminoimidazole ribotide <=> 5-Carboxyamino-1-(5-phospho-D-ribosyl)imidazole. ATP + Aminoimidazole ribotide + HCO3- <=> ADP + Orthophosphate + 5-Carboxyamino-1-(5-phospho-D-ribosyl)imidazole (R07404, EC 6.3.4.18). Catalysed by 5-(carboxyamino)imidazole ribonucleotide synthase: E2C04_12995.
* 5-Carboxyamino-1-(5-phospho-D-ribosyl)imidazole <=> 1-(5-Phospho-D-ribosyl)-5-amino-4-imidazolecarboxylate (R07405, EC 5.4.99.18). Catalysed by 5-(carboxyamino)imidazole ribonucleotide mutase: purE (E2C04_12990).
* 1-(5'-Phosphoribosyl)-5-amino-4-imidazolecarboxamide <=> 1-(5'-Phosphoribosyl)-5-formamido-4-imidazolecarboxamide. 10-Formyltetrahydrofolate + 1-(5'-Phosphoribosyl)-5-amino-4-imidazolecarboxamide <=> Tetrahydrofolate + 1-(5'-Phosphoribosyl)-5-formamido-4-imidazolecarboxamide (R04560, EC 2.1.2.3). Catalysed by phosphoribosylaminoimidazolecarboxamide formyltransferase / IMP cyclohydrolase: purH.
* (2S,3S)-3-Hydroxy-2-methylbutanoyl-CoA <=> 2-Methylbut-2-enoyl-CoA. (2S,3S)-3-Hydroxy-2-methylbutanoyl-CoA <=> 2-Methylbut-2-enoyl-CoA + H2O (R04204, EC 4.2.1.17). Catalysed by enoyl-CoA hydratase: E2C04_11755.
* 2-Octaprenyl-6-methoxy-1,4-benzoquinone <=> 2-Octaprenyl-3-methyl-6-methoxy-1,4-benzoquinone. 2-Octaprenyl-6-methoxy-1,4-benzoquinone + S-Adenosyl-L-methionine <=> 2-Octaprenyl-3-methyl-6-methoxy-1,4-benzoquinone + S-Adenosyl-L-homocysteine (R04990). Catalysed by demethylmenaquinone methyltransferase / 2-methoxy-6-polyprenyl-1,4-benzoquinol methylase: E2C04_15485.
* Very-long-chain acyl-CoA <=> Very-long-chain alpha-carboxyacyl-CoA. ATP + Very-long-chain acyl-CoA + HCO3- <=> ADP + Orthophosphate + Very-long-chain alpha-carboxyacyl-CoA (R13256, EC 6.4.1.-). Catalysed by acetyl-CoA/propionyl-CoA/long-chain acyl-CoA carboxylase, biotin carboxylase, biotin carboxyl carrier protein: E2C04_13075; propionyl-CoA/long-chain acyl-CoA carboxylase carboxyl transferase subunit: E2C04_13020; acyl-CoA carboxylase epsilon subunit: E2C04_13025.
* Bilirubin <=> Biliverdin. Bilirubin + Oxidised coenzyme F420-(gamma-Glu)n <=> Biliverdin + Reduced coenzyme F420-(gamma-Glu)n (R12481, EC 1.3.98.-). Catalysed by F420H(2)-dependent biliverdin reductase: E2C04_01480.
* UDP-glucose <=> D-Glucose 1-phosphate. UTP + D-Glucose 1-phosphate <=> Diphosphate + UDP-glucose (R00289, EC 2.7.7.9). Catalysed by UTP--glucose-1-phosphate uridylyltransferase: E2C04_14715.
* alpha,alpha'-Trehalose 6-phosphate <=> alpha,alpha-Trehalose. alpha,alpha'-Trehalose 6-phosphate + H2O <=> alpha,alpha-Trehalose + Orthophosphate (R02778, EC 3.1.3.12). Catalysed by trehalose 6-phosphate phosphatase: otsB (E2C04_14215).
* (S)-3-Methyl-2-oxopentanoic acid + Enzyme N6-(lipoyl)lysine <=> [Dihydrolipoyllysine-residue (2-methylpropanoyl)transferase] S-(2-methylbutanoyl)dihydrolipoyllysine + CO2 (R04225, EC 1.2.4.4). Catalysed by 2-oxoisovalerate dehydrogenase E1 component subunit alpha: pdhA (E2C04_01605); 2-oxoisovalerate dehydrogenase E1 component subunit beta: E2C04_01610.
* Enzyme N6-(dihydrolipoyl)lysine + NAD+ <=> Enzyme N6-(lipoyl)lysine + NADH + H+ (R07618, EC 1.8.1.4). Catalysed by dihydrolipoyl dehydrogenase: lpdA.

Other genes on the map
* E2C04_11770: pyruvate, phosphate dikinase [K01006; EC 2.7.9.1]

Modules complete in this genome
* C10-C20 isoprenoid biosynthesis, bacteria (M00364)
* C10-C20 isoprenoid biosynthesis, archaea (M00365)
* Histidine biosynthesis, PRPP => histidine (M00026)
* Leucine biosynthesis, 2-oxoisovalerate => 2-oxoisocaproate (M00432)
* dTDP-L-Rha biosynthesis, Glc-1P => dTDP-L-Rha (M00793)
